One subsystem of 246787.511 (emmamglass/ProbioticsAndWomensHealth), a genome-scale metabolic model of Bacteroides cellulosilyticus: 19 reactions and 27 genes.
The model file names no subsystems; reactions are grouped by the subsystem or pathway that their identifiers have in BiGG, VMH, KEGG or MetaCyc, so a group may be only a fragment of its pathway.
Identifiers like bcel:BcellWH2_04130 are KEGG genes, often of other species, which seem to stand in for this genome's matching genes.

1. Shikimate 5-Dehydrogenase, EC 1.1.1.25, 1.1.1.282
   Shikimate + NADP <=> 3-Dehydroshikimate + NADPH + H+  (cytosol)
   Genes: bcel:BcellWH2_04130 or puv:PUV_21100

2. 3-DEHYDROQUINATE-DEHYDRATASE-RXN, EC 4.2.1.10
   5-Dehydroquinate <=> H2O + 3-Dehydroshikimate  (cytosol)
   Genes: puv:PUV_21100 or bcel:BcellWH2_03136

3. 2-amino-3,7-dideoxy-D-threo-hept-6-ulosonate synthase, EC 2.2.1.-, 2.2.1.10, 4.1.2.-
   6-deoxy-5-ketofructose 1-phosphate + L-Aspartate4-semialdehyde <=> Hydroxypyruvaldehyde phosphate + 2-Amino-3,7-dideoxy-D-threo-hept-6-ulosonic acid  (cytosol)
   Genes: dov:DSCO28_33870

4. L-Arogenate hydro-lyase (decarboxylating), EC 4.2.1.51, 4.2.1.91
   Pretyrosine + H+ => H2O + CO2 + L-Phenylalanine  (cytosol)
   Genes: bcel:BcellWH2_01753 or rdp:RD2015_2469

5. ATP:shikimate 3-phosphotransferase, EC 2.7.1.71
   ATP + Shikimate <=> ADP + H+ + 3-phosphoshikimate  (cytosol)
   Genes: cgra:CGRAC_1810 or bcel:BcellWH2_02446

6. 3-Phosphoshikimate 1-Carboxyvinyltransferase, EC 2.5.1.19
   3-phosphoshikimate + Phosphoenolpyruvate => 5-O--1-Carboxyvinyl-3-phosphoshikimate + Phosphate  (cytosol)
   Genes: een:BBD30_05545 or bcel:BcellWH2_03862 or rar:RIA_1481

7. Chorismate Synthase, EC 4.2.3.5
   5-O--1-Carboxyvinyl-3-phosphoshikimate => Phosphate + Chorismate  (cytosol)
   Genes: bcel:BcellWH2_01558

8. ANS, EC 4.1.3.27
   Chorismate + L-Glutamine => Anthranilate + Pyruvate + L-Glutamate + H+  (cytosol)
   Genes: bcel:BcellWH2_05249 or bcel:BcellWH2_05248 or sen:SACE_5354

9. ANPRT, EC 2.4.2.18
   Anthranilate + PRPP => N-5-phosphoribosyl-anthranilate + PPi + H+  (cytosol)
   Genes: daa:AKL17_1428 or bcel:BcellWH2_05247

10. Pra Isomerase, EC 5.3.1.24
   N-5-phosphoribosyl-anthranilate <=> 1-(2-carboxyphenylamino)-1-deoxyribulose 5-phosphate  (cytosol)
   Genes: bcel:BcellWH2_05245

11. 1-(2-Carboxyphenylamino)-1-deoxy-D-ribulose-5-phosphate, EC 4.1.1.48
   1-(2-carboxyphenylamino)-1-deoxyribulose 5-phosphate + H+ => Indoleglycerol phosphate + H2O + CO2  (cytosol)
   Genes: bcel:BcellWH2_05246 or dey:HYN24_12705

12. (1S,2R)-1-C-(Indol-3-Yl)Glycerol 3-Phosphate D-Glyceraldehyde-3-Phosphate-Lyase, EC 4.1.2.8, 4.2.1.20
   Indoleglycerol phosphate <=> Glyceraldehyde3-phosphate + indol  (cytosol)
   Genes: bcel:BcellWH2_05244 or bcel:BcellWH2_04678 or bcel:BcellWH2_05250

13. L-Serine hydro-lyase (adding indoleglycerol-phosphate), EC 4.2.1.122, 4.2.1.20
   L-Serine + indol => H2O + L-Tryptophan  (cytosol)
   Genes: bcel:BcellWH2_05244 or bcel:BcellWH2_04678 or bcel:BcellWH2_05250

14. Chorismate Pyruvate-Lyase (Amino-Accepting; Anthranilate-Forming), EC 4.1.3.27
   NH3 + Chorismate => H2O + Pyruvate + H+ + Anthranilate  (cytosol)
   Genes: bcel:BcellWH2_05249 or bcel:BcellWH2_05248 or sen:SACE_5354

15. Chorismate Mutase, EC 5.4.99.5
   Chorismate => Prephenate  (cytosol)
   Genes: bis:DXK01_000875 or bcel:BcellWH2_01194

16. Prephenate Dehydrogenase, EC 1.3.1.12
   Prephenate + NAD => NADH + CO2 + p-hydroxyphenylpyruvate  (cytosol)
   Genes: pfus:ADJ77_03710

17. Prephenate Dehydratase, EC 4.2.1.51, 4.2.1.91
   H+ + Prephenate => H2O + CO2 + Phenylpyruvate  (cytosol)
   Genes: bcel:BcellWH2_01753 or rdp:RD2015_2469

18. 2-Deoxy-D-Arabino-Heptulosonate 7-Phosphate Synthetase, Mitochondrial, EC 2.5.1.54, 4.1.2.15
   H2O + Phosphoenolpyruvate + D-Erythrose4-phosphate => Phosphate + DAHP  (cytosol)

19. 3-Dehydroquinate-Synthase-Rxn.D, EC 4.2.3.4
   DAHP => 5-Dehydroquinate + Phosphate  (cytosol)
   Genes: bcel:BcellWH2_03884

Genes: bcel:BcellWH2_05249, bcel:BcellWH2_05248, sen:SACE_5354, bcel:BcellWH2_05246, dey:HYN24_12705, bcel:BcellWH2_04130, puv:PUV_21100, een:BBD30_05545, bcel:BcellWH2_03862, rar:RIA_1481, daa:AKL17_1428, bcel:BcellWH2_05247, bcel:BcellWH2_03884, dov:DSCO28_33870, pfus:ADJ77_03710, bcel:BcellWH2_01558, bcel:BcellWH2_05244, bcel:BcellWH2_04678, bcel:BcellWH2_05250, bcel:BcellWH2_01753, rdp:RD2015_2469, bis:DXK01_000875, bcel:BcellWH2_01194, cgra:CGRAC_1810, bcel:BcellWH2_02446, bcel:BcellWH2_05245, bcel:BcellWH2_03136

Subsystem: Phenylalanine, tyrosine and tryptophan biosynthesis